SyringaeB728a (uditakankananonononono/mega27-02-virtual-cell): Fatty Acid Degradation
Organism: an organism or community that the file does not name
7 reactions and 6 genes.
The model file names no subsystems; reactions are grouped by the subsystem or pathway that their identifiers have in BiGG, VMH, KEGG or MetaCyc, so a group may be only a fragment of its pathway.

- Crotonoyl-CoA + H+ + Nicotinamide adenine dinucleotide - reduced => Butanoyl-CoA + Nicotinamide adenine dinucleotide in the cytosol. Acyl-CoA dehydrogenase (butanoyl-CoA) (EC 1.3.1.44, 1.3.1.9, 1.3.99.2), encoded by Psyr_2176 or Psyr_3604.
- H+ + Trans-Hex-2-enoyl-CoA + Nicotinamide adenine dinucleotide - reduced <=> Hexanoyl-CoA (n-C6:0CoA) + Nicotinamide adenine dinucleotide in the cytosol. Acyl-CoA dehydrogenase (hexanoyl-CoA) (EC 1.3.1.44), encoded by Psyr_2176.
- Nicotinamide adenine dinucleotide + Octanoyl-CoA (n-C8:0CoA) <=> H+ + Nicotinamide adenine dinucleotide - reduced + Trans-Oct-2-enoyl-CoA in the cytosol. Acyl-CoA dehydrogenase (octanoyl-CoA) (EC 1.3.99.3), encoded by Psyr_2176.
- ATP + Coenzyme A + Tetradecanoate (n-C14:0) => AMP + Diphosphate + Tetradecanoyl-CoA (n-C14:0CoA) in the cytosol. Fatty acid  CoA ligase  tetradecanoate, encoded by Psyr_3834 or Psyr_3836.
- Nicotinamide adenine dinucleotide + Tetradecanoyl-CoA (n-C14:0CoA) <=> H+ + Nicotinamide adenine dinucleotide - reduced + Trans-Tetradec-2-enoyl-CoA in the cytosol. Acyl-CoA dehydrogenase (tetradecanoyl-CoA) (EC 1.3.99.3), encoded by Psyr_2176.
- (S)-3-Hydroxybutanoyl-CoA <=> (R)-3-Hydroxybutyryl-CoA in the cytosol. 3 hydroxyacyl CoA dehydratase  3 hydroxybutanoyl CoA, encoded by Psyr_3290.
- (R)-3-Hydroxybutyryl-CoA + H2O => (R)-3-Hydroxybutanoate + Coenzyme A + H+ in the cytosol. R hydroxy acyl CoA thioesterase  C40, encoded by Psyr_4293.

Genes: Psyr_2176, Psyr_3604, Psyr_3834, Psyr_3836, Psyr_3290, Psyr_4293